4-nitrophenol degradation I in Nostoc punctiforme
Subsystem of Nostoc-punctiforme (paromita98/RECONSTRUCTION-OF-GENOME-SCALE-METABOLIC-MODEL), a genome-scale metabolic model of Nostoc punctiforme. It holds 4 reactions and 5 genes.

1. 4-Hydroxymuconic-semialdehyde:NAD+ oxidoreductase, EC 1.2.1.61
   H2O + NAD + 4-Hydroxymuconic semialdehyde => 2 H+ + NADH + Maleylacetate  (cytosol)
   Genes: NC_010628_1_1438454_1439893 or NC_010628_1_5750450_5749086 or NC_010628_1_6551374_6552804
   KEGG R05236; MetaNetX MNXR109412

2. 3-oxoadipate:NAD+ oxidoreductase, EC 1.3.1.32
   H+ + NADH + Maleylacetate => NAD + 3-Oxoadipate  (cytosol)
   Genes: NC_010628_1_1438454_1439893 or NC_010628_1_5750483_5749086 or NC_010628_1_6551377_6552798
   KEGG R02988; MetaNetX MNXR107871

3. 3-oxoadipate:NADP+ oxidoreductase, EC 1.3.1.32
   H+ + NADPH + Maleylacetate => NADP + 3-Oxoadipate  (cytosol)
   Genes: NC_010628_1_1438454_1439893 or NC_010628_1_5750483_5749086 or NC_010628_1_6551377_6552798
   KEGG R02989; MetaNetX MNXR107872

4. maleylacetate reductase, EC 1.3.1.32
   H+ + NADH + 5-Methylmaleylacetate => NAD + 2-Methyl-3-oxoadipate  (cytosol)
   Genes: NC_010628_1_1438454_1439893 or NC_010628_1_5750483_5749086 or NC_010628_1_6551377_6552798

Genes: NC_010628_1_1438454_1439893, NC_010628_1_5750483_5749086, NC_010628_1_6551377_6552798, NC_010628_1_5750450_5749086, NC_010628_1_6551374_6552804